Roseibacterium-elongatum (paromita98/RECONSTRUCTION-OF-GENOME-SCALE-METABOLIC-MODEL): fatty acid biosynthesis initiation I
Organism: Roseicyclus elongatus
12 reactions and 9 genes.

- Acetyl-CoA + carboxybiotin -> Malonyl-CoA + BIOT in the cytosol. Acetyl-CoA carbon-dioxide ligase (EC 2.1.3.15), encoded by NZ_CP004372_1_1128571_1127717 and NZ_CP004372_1_1439426_1440379.
- Malonyl-CoA + ACP -> CoA + Malonyl-acyl-carrierprotein- in the cytosol. Malonyl-CoA:[acyl-carrier-protein] S-malonyltransferase (EC 2.3.1.86), encoded by NZ_CP004372_1_564918_566282 or NZ_CP004372_1_686405_685023.
- H+ + Octanoyl-ACP + Malonyl-acyl-carrierprotein- -> CO2 + 3-oxodecanoyl-acp + ACP in the cytosol. Octanoyl-[acyl-carrier protein]:malonyl-[acyl-carrier-protein] C-acyltransferase (decarboxylating) (EC 2.3.1.179, 2.3.1.41), encoded by NZ_CP004372_1_2315392_2316636 or NZ_CP004372_1_2337921_2339135 or NZ_CP004372_1_2444544_2443573 or NZ_CP004372_1_2865011_2863818 or NZ_CP004372_1_564918_566282 or NZ_CP004372_1_686405_685023.
- Acetyl-CoA + ACP <-> CoA + Acetyl-ACP in the cytosol. acetyl-CoA:[acyl-carrier-protein] S-acetyltransferase (EC 2.3.1.180), encoded by NZ_CP004372_1_2043467_2046484 or NZ_CP004372_1_2444544_2443573 or NZ_CP004372_1_564918_566282 or NZ_CP004372_1_686405_685023.
- H+ + Malonyl-acyl-carrierprotein- + Acetyl-ACP -> CO2 + Acetoacetyl-ACP + ACP in the cytosol. Acyl-[acyl-carrier-protein]:malonyl-[acyl-carrier-protein] C-acyltransferase (decarboxylating) (EC 2.3.1.179, 2.3.1.41), encoded by NZ_CP004372_1_2315392_2316636 or NZ_CP004372_1_2337921_2339135 or NZ_CP004372_1_2444544_2443573 or NZ_CP004372_1_2865011_2863818 or NZ_CP004372_1_564918_566282 or NZ_CP004372_1_686405_685023.
- H+ + Myristoyl-ACP + Malonyl-acyl-carrierprotein- -> CO2 + 3-oxohexadecanoyl-acp + ACP in the cytosol. Tetradecanoyl-[acyl-carrier protein]:malonyl-[acyl-carrier-protein] C-acyltransferase (decarboxylating) (EC 2.3.1.179, 2.3.1.41), encoded by NZ_CP004372_1_2315392_2316636 or NZ_CP004372_1_2337921_2339135 or NZ_CP004372_1_2444544_2443573 or NZ_CP004372_1_2865011_2863818 or NZ_CP004372_1_564918_566282 or NZ_CP004372_1_686405_685023.
- H+ + Dodecanoyl-ACP + Malonyl-acyl-carrierprotein- -> CO2 + 3-oxotetradecanoyl-acp + ACP in the cytosol. dodecanoyl-[acyl-carrier-protein]:malonyl-[acyl-carrier-protein] C-acyltransferase (decarboxylating) (EC 2.3.1.179, 2.3.1.41), encoded by NZ_CP004372_1_2315392_2316636 or NZ_CP004372_1_2337921_2339135 or NZ_CP004372_1_2444544_2443573 or NZ_CP004372_1_2865011_2863818 or NZ_CP004372_1_564918_566282 or NZ_CP004372_1_686405_685023.
- H+ + Butyryl-ACP + Malonyl-acyl-carrierprotein- -> CO2 + 3-Oxohexanoyl-[acp] + ACP in the cytosol. butyryl-[acyl-carrier protein]:malonyl-[acyl-carrier-protein] C-acyltransferase (decarboxylating) (EC 2.3.1.179, 2.3.1.41), encoded by NZ_CP004372_1_2315392_2316636 or NZ_CP004372_1_2337921_2339135 or NZ_CP004372_1_2444544_2443573 or NZ_CP004372_1_2865011_2863818 or NZ_CP004372_1_564918_566282 or NZ_CP004372_1_686405_685023.
- H+ + Decanoyl-ACP + Malonyl-acyl-carrierprotein- -> CO2 + 3-oxododecanoyl-acp + ACP in the cytosol. Decanoyl-[acyl-carrier protein]:malonyl-[acyl-carrier-protein] C-acyltransferase (decarboxylating) (EC 2.3.1.179, 2.3.1.41), encoded by NZ_CP004372_1_2315392_2316636 or NZ_CP004372_1_2337921_2339135 or NZ_CP004372_1_2444544_2443573 or NZ_CP004372_1_2865011_2863818 or NZ_CP004372_1_564918_566282 or NZ_CP004372_1_686405_685023.
- H+ + Hexanoyl-ACP + Malonyl-acyl-carrierprotein- -> CO2 + 3-oxooctanoyl-acp + ACP in the cytosol. hexanoyl-[acyl-carrier protein]:malonyl-[acyl-carrier-protein] C-acyltransferase (decarboxylating) (EC 2.3.1.179, 2.3.1.41), encoded by NZ_CP004372_1_2315392_2316636 or NZ_CP004372_1_2337921_2339135 or NZ_CP004372_1_2444544_2443573 or NZ_CP004372_1_2865011_2863818 or NZ_CP004372_1_564918_566282 or NZ_CP004372_1_686405_685023.
- H+ + Acetyl-CoA + Malonyl-acyl-carrierprotein- -> CO2 + CoA + Acetoacetyl-ACP in the cytosol. beta-ketoacyl-ACP synthase (2) (EC 2.3.1.180), encoded by NZ_CP004372_1_2444544_2443573.
- Acetyl-CoA + Carboxybiotin-carboxyl-carrier protein -> Malonyl-CoA + Holo-[carboxylase] in the cytosol. Acetyl-CoA:carbon-dioxide ligase (ADP-forming) (EC 2.1.3.15), encoded by NZ_CP004372_1_1128571_1127717 and NZ_CP004372_1_1439426_1440379.

Genes: NZ_CP004372_1_1128571_1127717, NZ_CP004372_1_1439426_1440379, NZ_CP004372_1_2315392_2316636, NZ_CP004372_1_2337921_2339135, NZ_CP004372_1_2444544_2443573, NZ_CP004372_1_2865011_2863818, NZ_CP004372_1_564918_566282, NZ_CP004372_1_686405_685023, NZ_CP004372_1_2043467_2046484